A KEGG organism pathway
Organism: Cololabis saira (Pacific saury) (Eukaryotes > Animals > Fishes > other Teleostei)
Genes are placed on KEGG's reference pathway by orthology. The organism may not use every step.

Reaction sequence 1
1) Acetyl-[acyl-carrier protein] + Malonyl-[acyl-carrier protein] => Acetoacetyl-[acp]. Acetyl-[acyl-carrier protein] + Malonyl-[acyl-carrier protein] <=> Acetoacetyl-[acp] + CO2 + Acyl-carrier protein (R04355, EC 2.3.1.179, 2.3.1.85). Catalysed by fatty acid synthase, animal type: 133419447, fasn (133419649); 3-oxoacyl-[acyl-carrier-protein] synthase II: oxsm (133460550).
2) Acetoacetyl-[acp] => (3R)-3-Hydroxybutanoyl-[acyl-carrier protein]. (3R)-3-Hydroxybutanoyl-[acyl-carrier protein] + NADP+ <=> Acetoacetyl-[acp] + NADPH + H+ (R04533, EC 2.3.1.85, 1.1.1.-). Catalysed by fatty acid synthase, animal type: 133419447, fasn; carbonyl reductase 4 / 3-oxoacyl-[acyl-carrier protein] reductase beta subunit: cbr4 (133458256).
3) (3R)-3-Hydroxybutanoyl-[acyl-carrier protein] => But-2-enoyl-[acyl-carrier protein]. (3R)-3-Hydroxybutanoyl-[acyl-carrier protein] <=> But-2-enoyl-[acyl-carrier protein] + H2O (R04428, EC 2.3.1.85, 4.2.1.-). Catalysed by fatty acid synthase, animal type: 133419447, fasn; 3-hydroxyacyl-thioester dehydratase, animal type: rpp14 (133449205).
4) But-2-enoyl-[acyl-carrier protein] => Butyryl-[acp]. Butyryl-[acp] + NADP+ <=> But-2-enoyl-[acyl-carrier protein] + NADPH + H+ (R04430, EC 2.3.1.85, 1.3.1.-). Catalysed by fatty acid synthase, animal type: 133419447, fasn; mitochondrial enoyl-[acyl-carrier protein] reductase / trans-2-enoyl-CoA reductase: mecr (133441081).
5) Butyryl-[acp] + Malonyl-[acyl-carrier protein] => 3-Oxohexanoyl-[acp]. Butyryl-[acp] + Malonyl-[acyl-carrier protein] <=> 3-Oxohexanoyl-[acp] + CO2 + Acyl-carrier protein (R04952, EC 2.3.1.179, 2.3.1.85). Catalysed by fatty acid synthase, animal type: 133419447, fasn; 3-oxoacyl-[acyl-carrier-protein] synthase II: oxsm.
6) 3-Oxohexanoyl-[acp] => (3R)-3-Hydroxyhexanoyl-[acyl-carrier protein]. (3R)-3-Hydroxyhexanoyl-[acyl-carrier protein] + NADP+ <=> 3-Oxohexanoyl-[acp] + NADPH + H+ (R04953, EC 2.3.1.85, 1.1.1.-). Catalysed by fatty acid synthase, animal type: 133419447, fasn; carbonyl reductase 4 / 3-oxoacyl-[acyl-carrier protein] reductase beta subunit: cbr4.
7) (3R)-3-Hydroxyhexanoyl-[acyl-carrier protein] => trans-Hex-2-enoyl-[acp]. (3R)-3-Hydroxyhexanoyl-[acyl-carrier protein] <=> trans-Hex-2-enoyl-[acp] + H2O (R04954, EC 2.3.1.85, 4.2.1.-). Catalysed by fatty acid synthase, animal type: 133419447, fasn; 3-hydroxyacyl-thioester dehydratase, animal type: rpp14.
8) trans-Hex-2-enoyl-[acp] => Hexanoyl-[acp]. Hexanoyl-[acp] + NADP+ <=> trans-Hex-2-enoyl-[acp] + NADPH + H+ (R04956, EC 2.3.1.85, 1.3.1.-). Catalysed by fatty acid synthase, animal type: 133419447, fasn; mitochondrial enoyl-[acyl-carrier protein] reductase / trans-2-enoyl-CoA reductase: mecr.
9) Hexanoyl-[acp] + Malonyl-[acyl-carrier protein] => 3-Oxooctanoyl-[acp]. Hexanoyl-[acp] + Malonyl-[acyl-carrier protein] <=> 3-Oxooctanoyl-[acp] + CO2 + Acyl-carrier protein (R04957, EC 2.3.1.179, 2.3.1.85). Catalysed by fatty acid synthase, animal type: 133419447, fasn; 3-oxoacyl-[acyl-carrier-protein] synthase II: oxsm.
10) 3-Oxooctanoyl-[acp] => (3R)-3-Hydroxyoctanoyl-[acyl-carrier protein]. (3R)-3-Hydroxyoctanoyl-[acyl-carrier protein] + NADP+ <=> 3-Oxooctanoyl-[acp] + NADPH + H+ (R04536, EC 2.3.1.85, 1.1.1.-). Catalysed by fatty acid synthase, animal type: 133419447, fasn; carbonyl reductase 4 / 3-oxoacyl-[acyl-carrier protein] reductase beta subunit: cbr4.
11) (3R)-3-Hydroxyoctanoyl-[acyl-carrier protein] => trans-Oct-2-enoyl-[acp]. (3R)-3-Hydroxyoctanoyl-[acyl-carrier protein] <=> trans-Oct-2-enoyl-[acp] + H2O (R04537, EC 2.3.1.85, 4.2.1.-). Catalysed by fatty acid synthase, animal type: 133419447, fasn; 3-hydroxyacyl-thioester dehydratase, animal type: rpp14.
12) trans-Oct-2-enoyl-[acp] => Octanoyl-[acp]. Octanoyl-[acp] + NADP+ <=> trans-Oct-2-enoyl-[acp] + NADPH + H+ (R04959, EC 2.3.1.85, 1.3.1.-). Catalysed by fatty acid synthase, animal type: 133419447, fasn; mitochondrial enoyl-[acyl-carrier protein] reductase / trans-2-enoyl-CoA reductase: mecr.
13) Octanoyl-[acp] + Malonyl-[acyl-carrier protein] => 3-Oxodecanoyl-[acp]. Octanoyl-[acp] + Malonyl-[acyl-carrier protein] <=> 3-Oxodecanoyl-[acp] + CO2 + Acyl-carrier protein (R04960, EC 2.3.1.179, 2.3.1.85). Catalysed by fatty acid synthase, animal type: 133419447, fasn; 3-oxoacyl-[acyl-carrier-protein] synthase II: oxsm.
14) 3-Oxodecanoyl-[acp] => (3R)-3-Hydroxydecanoyl-[acyl-carrier protein]. (3R)-3-Hydroxydecanoyl-[acyl-carrier protein] + NADP+ <=> 3-Oxodecanoyl-[acp] + NADPH (R04534, EC 2.3.1.85, 1.1.1.-). Catalysed by fatty acid synthase, animal type: 133419447, fasn; carbonyl reductase 4 / 3-oxoacyl-[acyl-carrier protein] reductase beta subunit: cbr4.
15) (3R)-3-Hydroxydecanoyl-[acyl-carrier protein] => trans-Dec-2-enoyl-[acp]. (3R)-3-Hydroxydecanoyl-[acyl-carrier protein] <=> trans-Dec-2-enoyl-[acp] + H2O (R04535, EC 2.3.1.85, 4.2.1.-). Catalysed by fatty acid synthase, animal type: 133419447, fasn; 3-hydroxyacyl-thioester dehydratase, animal type: rpp14.
16) trans-Dec-2-enoyl-[acp] => Decanoyl-[acp]. Decanoyl-[acp] + NADP+ <=> trans-Dec-2-enoyl-[acp] + NADPH + H+ (R04962, EC 2.3.1.85, 1.3.1.-). Catalysed by fatty acid synthase, animal type: 133419447, fasn; mitochondrial enoyl-[acyl-carrier protein] reductase / trans-2-enoyl-CoA reductase: mecr.
17) Decanoyl-[acp] + Malonyl-[acyl-carrier protein] => 3-Oxododecanoyl-[acp]. Decanoyl-[acp] + Malonyl-[acyl-carrier protein] <=> 3-Oxododecanoyl-[acp] + CO2 + Acyl-carrier protein (R04963, EC 2.3.1.179, 2.3.1.85). Catalysed by fatty acid synthase, animal type: 133419447, fasn; 3-oxoacyl-[acyl-carrier-protein] synthase II: oxsm.
18) 3-Oxododecanoyl-[acp] => (3R)-3-Hydroxydodecanoyl-[acyl-carrier protein]. (3R)-3-Hydroxydodecanoyl-[acyl-carrier protein] + NADP+ <=> 3-Oxododecanoyl-[acp] + NADPH + H+ (R04964, EC 2.3.1.85, 1.1.1.-). Catalysed by fatty acid synthase, animal type: 133419447, fasn; carbonyl reductase 4 / 3-oxoacyl-[acyl-carrier protein] reductase beta subunit: cbr4.
19) (3R)-3-Hydroxydodecanoyl-[acyl-carrier protein] => trans-Dodec-2-enoyl-[acp]. (3R)-3-Hydroxydodecanoyl-[acyl-carrier protein] <=> trans-Dodec-2-enoyl-[acp] + H2O (R04965, EC 2.3.1.85, 4.2.1.-). Catalysed by fatty acid synthase, animal type: 133419447, fasn; 3-hydroxyacyl-thioester dehydratase, animal type: rpp14.
20) trans-Dodec-2-enoyl-[acp] => Dodecanoyl-[acyl-carrier protein]. Dodecanoyl-[acyl-carrier protein] + NADP+ <=> trans-Dodec-2-enoyl-[acp] + NADPH + H+ (R04725, EC 2.3.1.85, 1.3.1.-). Catalysed by fatty acid synthase, animal type: 133419447, fasn; mitochondrial enoyl-[acyl-carrier protein] reductase / trans-2-enoyl-CoA reductase: mecr.
21) Dodecanoyl-[acyl-carrier protein] + Malonyl-[acyl-carrier protein] => 3-Oxotetradecanoyl-[acp]. Dodecanoyl-[acyl-carrier protein] + Malonyl-[acyl-carrier protein] <=> 3-Oxotetradecanoyl-[acp] + CO2 + Acyl-carrier protein (R04726, EC 2.3.1.179, 2.3.1.85). Catalysed by fatty acid synthase, animal type: 133419447, fasn; 3-oxoacyl-[acyl-carrier-protein] synthase II: oxsm.
22) 3-Oxotetradecanoyl-[acp] => (3R)-3-Hydroxytetradecanoyl-[acyl-carrier protein]. (3R)-3-Hydroxytetradecanoyl-[acyl-carrier protein] + NADP+ <=> 3-Oxotetradecanoyl-[acp] + NADPH + H+ (R04566, EC 2.3.1.85, 1.1.1.-). Catalysed by fatty acid synthase, animal type: 133419447, fasn; carbonyl reductase 4 / 3-oxoacyl-[acyl-carrier protein] reductase beta subunit: cbr4.
23) (3R)-3-Hydroxytetradecanoyl-[acyl-carrier protein] => trans-Tetradec-2-enoyl-[acp]. (3R)-3-Hydroxytetradecanoyl-[acyl-carrier protein] <=> trans-Tetradec-2-enoyl-[acp] + H2O (R04568, EC 2.3.1.85, 4.2.1.-). Catalysed by fatty acid synthase, animal type: 133419447, fasn; 3-hydroxyacyl-thioester dehydratase, animal type: rpp14.
24) trans-Tetradec-2-enoyl-[acp] => Tetradecanoyl-[acp]. Tetradecanoyl-[acp] + NADP+ <=> trans-Tetradec-2-enoyl-[acp] + NADPH + H+ (R04967, EC 2.3.1.85, 1.3.1.-). Catalysed by fatty acid synthase, animal type: 133419447, fasn; mitochondrial enoyl-[acyl-carrier protein] reductase / trans-2-enoyl-CoA reductase: mecr.
25) Tetradecanoyl-[acp] + Malonyl-[acyl-carrier protein] => 3-Oxohexadecanoyl-[acp]. Tetradecanoyl-[acp] + Malonyl-[acyl-carrier protein] <=> 3-Oxohexadecanoyl-[acp] + CO2 + Acyl-carrier protein (R04968, EC 2.3.1.179, 2.3.1.85). Catalysed by fatty acid synthase, animal type: 133419447, fasn; 3-oxoacyl-[acyl-carrier-protein] synthase II: oxsm.
26) 3-Oxohexadecanoyl-[acp] => (3R)-3-Hydroxypalmitoyl-[acyl-carrier protein]. (3R)-3-Hydroxypalmitoyl-[acyl-carrier protein] + NADP+ <=> 3-Oxohexadecanoyl-[acp] + NADPH + H+ (R04543, EC 2.3.1.85, 1.1.1.-). Catalysed by fatty acid synthase, animal type: 133419447, fasn; carbonyl reductase 4 / 3-oxoacyl-[acyl-carrier protein] reductase beta subunit: cbr4.
27) (3R)-3-Hydroxypalmitoyl-[acyl-carrier protein] => trans-Hexadec-2-enoyl-[acp]. (3R)-3-Hydroxypalmitoyl-[acyl-carrier protein] <=> trans-Hexadec-2-enoyl-[acp] + H2O (R04544, EC 2.3.1.85, 4.2.1.-). Catalysed by fatty acid synthase, animal type: 133419447, fasn; 3-hydroxyacyl-thioester dehydratase, animal type: rpp14.
28) trans-Hexadec-2-enoyl-[acp] => Hexadecanoyl-[acp]. Hexadecanoyl-[acp] + NADP+ <=> trans-Hexadec-2-enoyl-[acp] + NADPH + H+ (R04970, EC 2.3.1.85, 1.3.1.-). Catalysed by fatty acid synthase, animal type: 133419447, fasn; mitochondrial enoyl-[acyl-carrier protein] reductase / trans-2-enoyl-CoA reductase: mecr.

Reaction sequence 2
1) Palmitoyl-CoA => trans-Hexadec-2-enoyl-CoA. Palmitoyl-CoA + FAD <=> trans-Hexadec-2-enoyl-CoA + FADH2 (R01279, EC 1.3.3.6, 1.3.8.7, 1.3.8.8, 1.3.8.9). Catalysed by acyl-CoA oxidase: 133419974, acox3 (133420373), 133448586, 133449824; acyl-CoA dehydrogenase: acadm (133452550); long-chain-acyl-CoA dehydrogenase: acadl (133424889); very long chain acyl-CoA dehydrogenase: acadvl (133420004).
2) trans-Hexadec-2-enoyl-CoA <=> (S)-3-Hydroxyhexadecanoyl-CoA. (S)-3-Hydroxyhexadecanoyl-CoA <=> trans-Hexadec-2-enoyl-CoA + H2O (R04738, EC 4.2.1.17). Catalysed by enoyl-CoA hydratase: echs1 (133463788); enoyl-CoA hydratase / 3-hydroxyacyl-CoA dehydrogenase / 3,2-trans-enoyl-CoA isomerase: ehhadh (133446002); enoyl-CoA hydratase / long-chain 3-hydroxyacyl-CoA dehydrogenase: hadhab (133462898).
3) (S)-3-Hydroxyhexadecanoyl-CoA <=> 3-Oxopalmitoyl-CoA. (S)-3-Hydroxyhexadecanoyl-CoA + NAD+ <=> 3-Oxopalmitoyl-CoA + NADH + H+ (R04737, EC 1.1.1.211, 1.1.1.35). Catalysed by 3-hydroxyacyl-CoA dehydrogenase: hadh (133439892); enoyl-CoA hydratase / 3-hydroxyacyl-CoA dehydrogenase / 3,2-trans-enoyl-CoA isomerase: ehhadh; enoyl-CoA hydratase / long-chain 3-hydroxyacyl-CoA dehydrogenase: hadhab.
4) 3-Oxopalmitoyl-CoA <=> Tetradecanoyl-CoA + Acetyl-CoA. Tetradecanoyl-CoA + Acetyl-CoA <=> CoA + 3-Oxopalmitoyl-CoA (R03991, EC 2.3.1.16). Catalysed by acetyl-CoA acyltransferase 2: acaa2 (133451127); acetyl-CoA acyltransferase: hadhb (133418559); acetyl-CoA acyltransferase 1: acaa1 (133446073).
5) Tetradecanoyl-CoA => trans-Tetradec-2-enoyl-CoA. Tetradecanoyl-CoA + FAD <=> trans-Tetradec-2-enoyl-CoA + FADH2 (R03990, EC 1.3.3.6, 1.3.8.7, 1.3.8.8, 1.3.8.9). Catalysed by acyl-CoA oxidase: 133419974, acox3, 133448586, 133449824; acyl-CoA dehydrogenase: acadm; long-chain-acyl-CoA dehydrogenase: acadl; very long chain acyl-CoA dehydrogenase: acadvl.
6) trans-Tetradec-2-enoyl-CoA <=> (S)-3-Hydroxytetradecanoyl-CoA. (S)-3-Hydroxytetradecanoyl-CoA <=> trans-Tetradec-2-enoyl-CoA + H2O (R04740, EC 4.2.1.17). Catalysed by enoyl-CoA hydratase: echs1; enoyl-CoA hydratase / 3-hydroxyacyl-CoA dehydrogenase / 3,2-trans-enoyl-CoA isomerase: ehhadh; enoyl-CoA hydratase / long-chain 3-hydroxyacyl-CoA dehydrogenase: hadhab.
7) (S)-3-Hydroxytetradecanoyl-CoA <=> 3-Oxotetradecanoyl-CoA. (S)-3-Hydroxytetradecanoyl-CoA + NAD+ <=> 3-Oxotetradecanoyl-CoA + NADH (R04739, EC 1.1.1.211, 1.1.1.35). Catalysed by 3-hydroxyacyl-CoA dehydrogenase: hadh; enoyl-CoA hydratase / 3-hydroxyacyl-CoA dehydrogenase / 3,2-trans-enoyl-CoA isomerase: ehhadh; enoyl-CoA hydratase / long-chain 3-hydroxyacyl-CoA dehydrogenase: hadhab.
8) 3-Oxotetradecanoyl-CoA <=> Lauroyl-CoA + Acetyl-CoA. Lauroyl-CoA + Acetyl-CoA <=> CoA + 3-Oxotetradecanoyl-CoA (R03858, EC 2.3.1.16). Catalysed by acetyl-CoA acyltransferase 2: acaa2; acetyl-CoA acyltransferase: hadhb; acetyl-CoA acyltransferase 1: acaa1.
9) Lauroyl-CoA => 2-trans-Dodecenoyl-CoA. Lauroyl-CoA + FAD <=> 2-trans-Dodecenoyl-CoA + FADH2 (R03857, EC 1.3.3.6, 1.3.8.7, 1.3.8.8). Catalysed by acyl-CoA oxidase: 133419974, acox3, 133448586, 133449824; acyl-CoA dehydrogenase: acadm; long-chain-acyl-CoA dehydrogenase: acadl.
10) 2-trans-Dodecenoyl-CoA <=> (S)-3-Hydroxydodecanoyl-CoA. (S)-3-Hydroxydodecanoyl-CoA <=> 2-trans-Dodecenoyl-CoA + H2O (R04170, EC 4.2.1.17). Catalysed by enoyl-CoA hydratase: echs1; enoyl-CoA hydratase / 3-hydroxyacyl-CoA dehydrogenase / 3,2-trans-enoyl-CoA isomerase: ehhadh; enoyl-CoA hydratase / long-chain 3-hydroxyacyl-CoA dehydrogenase: hadhab.
11) (S)-3-Hydroxydodecanoyl-CoA <=> 3-Oxododecanoyl-CoA. (S)-3-Hydroxydodecanoyl-CoA + NAD+ <=> 3-Oxododecanoyl-CoA + NADH + H+ (R04741, EC 1.1.1.211, 1.1.1.35). Catalysed by 3-hydroxyacyl-CoA dehydrogenase: hadh; enoyl-CoA hydratase / 3-hydroxyacyl-CoA dehydrogenase / 3,2-trans-enoyl-CoA isomerase: ehhadh; enoyl-CoA hydratase / long-chain 3-hydroxyacyl-CoA dehydrogenase: hadhab.
12) 3-Oxododecanoyl-CoA <=> Decanoyl-CoA + Acetyl-CoA. Decanoyl-CoA + Acetyl-CoA <=> CoA + 3-Oxododecanoyl-CoA (R04742, EC 2.3.1.16). Catalysed by acetyl-CoA acyltransferase 2: acaa2; acetyl-CoA acyltransferase: hadhb; acetyl-CoA acyltransferase 1: acaa1.
13) Decanoyl-CoA => trans-Dec-2-enoyl-CoA. Decanoyl-CoA + FAD <=> trans-Dec-2-enoyl-CoA + FADH2 (R04754, EC 1.3.3.6, 1.3.8.7, 1.3.8.8). Catalysed by acyl-CoA oxidase: 133419974, acox3, 133448586, 133449824; acyl-CoA dehydrogenase: acadm; long-chain-acyl-CoA dehydrogenase: acadl.
14) trans-Dec-2-enoyl-CoA <=> (S)-Hydroxydecanoyl-CoA. (S)-Hydroxydecanoyl-CoA <=> trans-Dec-2-enoyl-CoA + H2O (R04744, EC 4.2.1.17). Catalysed by enoyl-CoA hydratase: echs1; enoyl-CoA hydratase / 3-hydroxyacyl-CoA dehydrogenase / 3,2-trans-enoyl-CoA isomerase: ehhadh; enoyl-CoA hydratase / long-chain 3-hydroxyacyl-CoA dehydrogenase: hadhab.
15) (S)-Hydroxydecanoyl-CoA <=> 3-Oxodecanoyl-CoA. (S)-Hydroxydecanoyl-CoA + NAD+ <=> 3-Oxodecanoyl-CoA + NADH + H+ (R04743, EC 1.1.1.211, 1.1.1.35). Catalysed by 3-hydroxyacyl-CoA dehydrogenase: hadh; enoyl-CoA hydratase / 3-hydroxyacyl-CoA dehydrogenase / 3,2-trans-enoyl-CoA isomerase: ehhadh; enoyl-CoA hydratase / long-chain 3-hydroxyacyl-CoA dehydrogenase: hadhab.
16) 3-Oxodecanoyl-CoA <=> Octanoyl-CoA + Acetyl-CoA. Octanoyl-CoA + Acetyl-CoA <=> CoA + 3-Oxodecanoyl-CoA (R03778, EC 2.3.1.16). Catalysed by acetyl-CoA acyltransferase 2: acaa2; acetyl-CoA acyltransferase: hadhb; acetyl-CoA acyltransferase 1: acaa1.
17) Octanoyl-CoA => trans-Oct-2-enoyl-CoA. Octanoyl-CoA + FAD <=> trans-Oct-2-enoyl-CoA + FADH2 (R03777, EC 1.3.3.6, 1.3.8.7, 1.3.8.8). Catalysed by acyl-CoA oxidase: 133419974, acox3, 133448586, 133449824; acyl-CoA dehydrogenase: acadm; long-chain-acyl-CoA dehydrogenase: acadl.
18) trans-Oct-2-enoyl-CoA <=> (S)-3-Hydroxyoctanoyl-CoA. (S)-3-Hydroxyoctanoyl-CoA <=> trans-Oct-2-enoyl-CoA + H2O (R04746, EC 4.2.1.17). Catalysed by enoyl-CoA hydratase: echs1; enoyl-CoA hydratase / 3-hydroxyacyl-CoA dehydrogenase / 3,2-trans-enoyl-CoA isomerase: ehhadh; enoyl-CoA hydratase / long-chain 3-hydroxyacyl-CoA dehydrogenase: hadhab.
19) (S)-3-Hydroxyoctanoyl-CoA <=> 3-Oxooctanoyl-CoA. (S)-3-Hydroxyoctanoyl-CoA + NAD+ <=> 3-Oxooctanoyl-CoA + NADH + H+ (R04745, EC 1.1.1.211, 1.1.1.35). Catalysed by 3-hydroxyacyl-CoA dehydrogenase: hadh; enoyl-CoA hydratase / 3-hydroxyacyl-CoA dehydrogenase / 3,2-trans-enoyl-CoA isomerase: ehhadh; enoyl-CoA hydratase / long-chain 3-hydroxyacyl-CoA dehydrogenase: hadhab.
20) 3-Oxooctanoyl-CoA <=> Hexanoyl-CoA + Acetyl-CoA. Hexanoyl-CoA + Acetyl-CoA <=> CoA + 3-Oxooctanoyl-CoA (R04747, EC 2.3.1.16). Catalysed by acetyl-CoA acyltransferase 2: acaa2; acetyl-CoA acyltransferase: hadhb; acetyl-CoA acyltransferase 1: acaa1.
21) Hexanoyl-CoA => trans-Hex-2-enoyl-CoA. Hexanoyl-CoA + FAD <=> trans-Hex-2-enoyl-CoA + FADH2 (R04751, EC 1.3.3.6, 1.3.8.1, 1.3.8.5, 1.3.8.7, 1.3.8.8). Catalysed by acyl-CoA oxidase: 133419974, acox3, 133448586, 133449824; butyryl-CoA dehydrogenase: acads (133455157); acyl-CoA dehydrogenase: acadm; long-chain-acyl-CoA dehydrogenase: acadl; short-chain 2-methylacyl-CoA dehydrogenase: acadsb (133418866).
22) trans-Hex-2-enoyl-CoA <=> (S)-Hydroxyhexanoyl-CoA. (S)-Hydroxyhexanoyl-CoA <=> trans-Hex-2-enoyl-CoA + H2O (R04749, EC 4.2.1.17). Catalysed by enoyl-CoA hydratase: echs1; enoyl-CoA hydratase / 3-hydroxyacyl-CoA dehydrogenase / 3,2-trans-enoyl-CoA isomerase: ehhadh; enoyl-CoA hydratase / long-chain 3-hydroxyacyl-CoA dehydrogenase: hadhab.
23) (S)-Hydroxyhexanoyl-CoA <=> 3-Oxohexanoyl-CoA. (S)-Hydroxyhexanoyl-CoA + NAD+ <=> 3-Oxohexanoyl-CoA + NADH + H+ (R04748, EC 1.1.1.211, 1.1.1.35). Catalysed by 3-hydroxyacyl-CoA dehydrogenase: hadh; enoyl-CoA hydratase / 3-hydroxyacyl-CoA dehydrogenase / 3,2-trans-enoyl-CoA isomerase: ehhadh; enoyl-CoA hydratase / long-chain 3-hydroxyacyl-CoA dehydrogenase: hadhab.
24) 3-Oxohexanoyl-CoA <=> Butanoyl-CoA + Acetyl-CoA. Acetyl-CoA + Butanoyl-CoA <=> CoA + 3-Oxohexanoyl-CoA (R01177, EC 2.3.1.16, 2.3.1.9). Catalysed by acetyl-CoA C-acetyltransferase: acat1 (133459871), acat2 (133464481); acetyl-CoA acyltransferase 2: acaa2; acetyl-CoA acyltransferase: hadhb; acetyl-CoA acyltransferase 1: acaa1.
25) Butanoyl-CoA <=> Crotonoyl-CoA. Butanoyl-CoA + FAD <=> FADH2 + Crotonoyl-CoA (R01175, EC 1.3.3.6, 1.3.8.1, 1.3.8.7). Catalysed by acyl-CoA oxidase: 133419974, acox3, 133448586, 133449824; butyryl-CoA dehydrogenase: acads; acyl-CoA dehydrogenase: acadm; short-chain 2-methylacyl-CoA dehydrogenase: acadsb.
26) Crotonoyl-CoA <=> (S)-3-Hydroxybutanoyl-CoA. (S)-3-Hydroxybutanoyl-CoA <=> Crotonoyl-CoA + H2O (R03026, EC 4.2.1.17). Catalysed by enoyl-CoA hydratase: echs1; enoyl-CoA hydratase / 3-hydroxyacyl-CoA dehydrogenase / 3,2-trans-enoyl-CoA isomerase: ehhadh; enoyl-CoA hydratase / long-chain 3-hydroxyacyl-CoA dehydrogenase: hadhab.
27) (S)-3-Hydroxybutanoyl-CoA <=> Acetoacetyl-CoA. (S)-3-Hydroxybutanoyl-CoA + NAD+ <=> Acetoacetyl-CoA + NADH + H+ (R01975, EC 1.1.1.35). Catalysed by 3-hydroxyacyl-CoA dehydrogenase: hadh; enoyl-CoA hydratase / 3-hydroxyacyl-CoA dehydrogenase / 3,2-trans-enoyl-CoA isomerase: ehhadh.
28) Acetoacetyl-CoA <=> Acetyl-CoA. 2 Acetyl-CoA <=> CoA + Acetoacetyl-CoA (R00238, EC 2.3.1.16, 2.3.1.9). Catalysed by acetyl-CoA C-acetyltransferase: acat1, acat2; acetyl-CoA acyltransferase 2: acaa2; acetyl-CoA acyltransferase: hadhb; acetyl-CoA acyltransferase 1: acaa1.

Reaction sequence 3
1) Acyl-CoA + Acetyl-CoA => 3-Oxoacyl-CoA. Acyl-CoA + Acetyl-CoA <=> CoA + 3-Oxoacyl-CoA (R00391, EC 2.3.1.16). Catalysed by acetyl-CoA acyltransferase 2: acaa2; acetyl-CoA acyltransferase: hadhb.
2) 3-Oxoacyl-CoA => (3S)-3-Hydroxyacyl-CoA. (3S)-3-Hydroxyacyl-CoA + NAD+ <=> 3-Oxoacyl-CoA + NADH + H+ (R01778, EC 1.1.1.211, 1.1.1.35). Catalysed by 3-hydroxyacyl-CoA dehydrogenase: hadh; enoyl-CoA hydratase / long-chain 3-hydroxyacyl-CoA dehydrogenase: hadhab.
3) (3S)-3-Hydroxyacyl-CoA => trans-2,3-Dehydroacyl-CoA. (3S)-3-Hydroxyacyl-CoA <=> trans-2,3-Dehydroacyl-CoA + H2O (R02685, EC 4.2.1.17). Catalysed by enoyl-CoA hydratase: echs1; enoyl-CoA hydratase / long-chain 3-hydroxyacyl-CoA dehydrogenase: hadhab.
4) trans-2,3-Dehydroacyl-CoA => Acyl-CoA. Acyl-CoA + NADP+ <=> trans-2,3-Dehydroacyl-CoA + NADPH + H+ (R07162, EC 1.3.1.38). Catalysed by mitochondrial enoyl-[acyl-carrier protein] reductase / trans-2-enoyl-CoA reductase: mecr.
5) From the substrate of step 1: Butanoyl-CoA + Acetyl-CoA <=> 3-Oxohexanoyl-CoA. Reaction R01177 (acat1, acat2, acaa2, hadhb, acaa1), as in step 24 of reaction sequence 2.
6) 3-Oxohexanoyl-CoA <=> (S)-Hydroxyhexanoyl-CoA. Reaction R04748 (hadh, ehhadh, hadhab), as in step 23 of reaction sequence 2.
7) (S)-Hydroxyhexanoyl-CoA <=> trans-Hex-2-enoyl-CoA. Reaction R04749 (echs1, ehhadh, hadhab), as in step 22 of reaction sequence 2.
8) trans-Hex-2-enoyl-CoA => Hexanoyl-CoA. trans-Hex-2-enoyl-CoA + NADPH + H+ <=> Hexanoyl-CoA + NADP+ (R06985, EC 1.3.1.38). Catalysed by mitochondrial enoyl-[acyl-carrier protein] reductase / trans-2-enoyl-CoA reductase: mecr.
9) Hexanoyl-CoA + Acetyl-CoA <=> 3-Oxooctanoyl-CoA. Reaction R04747 (acaa2, hadhb, acaa1), as in step 20 of reaction sequence 2.
10) 3-Oxooctanoyl-CoA <=> (S)-3-Hydroxyoctanoyl-CoA. Reaction R04745 (hadh, ehhadh, hadhab), as in step 19 of reaction sequence 2.
11) (S)-3-Hydroxyoctanoyl-CoA <=> trans-Oct-2-enoyl-CoA. Reaction R04746 (echs1, ehhadh, hadhab), as in step 18 of reaction sequence 2.
12) trans-Oct-2-enoyl-CoA => Octanoyl-CoA. Octanoyl-CoA + NADP+ <=> trans-Oct-2-enoyl-CoA + NADPH + H+ (R03776, EC 1.3.1.38). Catalysed by mitochondrial enoyl-[acyl-carrier protein] reductase / trans-2-enoyl-CoA reductase: mecr.
13) Octanoyl-CoA + Acetyl-CoA <=> 3-Oxodecanoyl-CoA. Reaction R03778 (acaa2, hadhb, acaa1), as in step 16 of reaction sequence 2.
14) 3-Oxodecanoyl-CoA <=> (S)-Hydroxydecanoyl-CoA. Reaction R04743 (hadh, ehhadh, hadhab), as in step 15 of reaction sequence 2.
15) (S)-Hydroxydecanoyl-CoA <=> trans-Dec-2-enoyl-CoA. Reaction R04744 (echs1, ehhadh, hadhab), as in step 14 of reaction sequence 2.
16) trans-Dec-2-enoyl-CoA => Decanoyl-CoA. Decanoyl-CoA + NADP+ <=> trans-Dec-2-enoyl-CoA + NADPH + H+ (R04753, EC 1.3.1.38). Catalysed by mitochondrial enoyl-[acyl-carrier protein] reductase / trans-2-enoyl-CoA reductase: mecr.
17) Decanoyl-CoA + Acetyl-CoA <=> 3-Oxododecanoyl-CoA. Reaction R04742 (acaa2, hadhb, acaa1), as in step 12 of reaction sequence 2.
18) 3-Oxododecanoyl-CoA <=> (S)-3-Hydroxydodecanoyl-CoA. Reaction R04741 (hadh, ehhadh, hadhab), as in step 11 of reaction sequence 2.
19) (S)-3-Hydroxydodecanoyl-CoA <=> 2-trans-Dodecenoyl-CoA. Reaction R04170 (echs1, ehhadh, hadhab), as in step 10 of reaction sequence 2.
20) 2-trans-Dodecenoyl-CoA => Lauroyl-CoA. Lauroyl-CoA + NADP+ <=> 2-trans-Dodecenoyl-CoA + NADPH + H+ (R03856, EC 1.3.1.38). Catalysed by mitochondrial enoyl-[acyl-carrier protein] reductase / trans-2-enoyl-CoA reductase: mecr.
21) Lauroyl-CoA + Acetyl-CoA <=> 3-Oxotetradecanoyl-CoA. Reaction R03858 (acaa2, hadhb, acaa1), as in step 8 of reaction sequence 2.
22) 3-Oxotetradecanoyl-CoA <=> (S)-3-Hydroxytetradecanoyl-CoA. Reaction R04739 (hadh, ehhadh, hadhab), as in step 7 of reaction sequence 2.
23) (S)-3-Hydroxytetradecanoyl-CoA <=> trans-Tetradec-2-enoyl-CoA. Reaction R04740 (echs1, ehhadh, hadhab), as in step 6 of reaction sequence 2.
24) trans-Tetradec-2-enoyl-CoA => Tetradecanoyl-CoA. Tetradecanoyl-CoA + NADP+ <=> trans-Tetradec-2-enoyl-CoA + NADPH + H+ (R03989, EC 1.3.1.38). Catalysed by mitochondrial enoyl-[acyl-carrier protein] reductase / trans-2-enoyl-CoA reductase: mecr.
25) Tetradecanoyl-CoA + Acetyl-CoA <=> 3-Oxopalmitoyl-CoA. Reaction R03991 (acaa2, hadhb, acaa1), as in step 4 of reaction sequence 2.
26) 3-Oxopalmitoyl-CoA <=> (S)-3-Hydroxyhexadecanoyl-CoA. Reaction R04737 (hadh, ehhadh, hadhab), as in step 3 of reaction sequence 2.
27) (S)-3-Hydroxyhexadecanoyl-CoA <=> trans-Hexadec-2-enoyl-CoA. Reaction R04738 (echs1, ehhadh, hadhab), as in step 2 of reaction sequence 2.
28) trans-Hexadec-2-enoyl-CoA => Palmitoyl-CoA. Palmitoyl-CoA + NADP+ <=> trans-Hexadec-2-enoyl-CoA + NADPH + H+ (R01278, EC 1.3.1.38). Catalysed by mitochondrial enoyl-[acyl-carrier protein] reductase / trans-2-enoyl-CoA reductase: mecr.

Reaction sequence 4
1) (6Z,9Z,12Z,15Z,18Z,21Z)-Tetracosahexaenoyl-CoA => (2E,6Z,9Z,12Z,15Z,18Z,21Z)-Tetracosaheptaenoyl-CoA. (6Z,9Z,12Z,15Z,18Z,21Z)-Tetracosahexaenoyl-CoA + Oxygen <=> (2E,6Z,9Z,12Z,15Z,18Z,21Z)-Tetracosaheptaenoyl-CoA + Hydrogen peroxide (R07934, EC 1.3.3.6). Catalysed by acyl-CoA oxidase: 133419974, acox3, 133448586, 133449824.
2) (2E,6Z,9Z,12Z,15Z,18Z,21Z)-Tetracosaheptaenoyl-CoA => (3R,6Z,9Z,12Z,15Z,18Z,21Z)-3-Hydroxytetracosahexaenoyl-CoA. (3R,6Z,9Z,12Z,15Z,18Z,21Z)-3-Hydroxytetracosahexaenoyl-CoA <=> (2E,6Z,9Z,12Z,15Z,18Z,21Z)-Tetracosaheptaenoyl-CoA + H2O (R07935, EC 4.2.1.119). Catalysed by (3R)-3-hydroxyacyl-CoA dehydrogenase / 3a,7a,12a-trihydroxy-5b-cholest-24-enoyl-CoA hydratase / enoyl-CoA hydratase 2: hsd17b4 (133450638).
3) (3R,6Z,9Z,12Z,15Z,18Z,21Z)-3-Hydroxytetracosahexaenoyl-CoA => (6Z,9Z,12Z,15Z,18Z,21Z)-3-Oxotetracosahexaenoyl-CoA. (3R,6Z,9Z,12Z,15Z,18Z,21Z)-3-Hydroxytetracosahexaenoyl-CoA + NAD+ <=> (6Z,9Z,12Z,15Z,18Z,21Z)-3-Oxotetracosahexaenoyl-CoA + NADH + H+ (R07936, EC 1.1.1.-). Catalysed by (3R)-3-hydroxyacyl-CoA dehydrogenase / 3a,7a,12a-trihydroxy-5b-cholest-24-enoyl-CoA hydratase / enoyl-CoA hydratase 2: hsd17b4.
4) (6Z,9Z,12Z,15Z,18Z,21Z)-3-Oxotetracosahexaenoyl-CoA => (4Z,7Z,10Z,13Z,16Z,19Z)-Docosahexaenoyl-CoA. (4Z,7Z,10Z,13Z,16Z,19Z)-Docosahexaenoyl-CoA + Acetyl-CoA <=> CoA + (6Z,9Z,12Z,15Z,18Z,21Z)-3-Oxotetracosahexaenoyl-CoA (R07937, EC 2.3.1.16, 2.3.1.176). Catalysed by acetyl-CoA acyltransferase 1: acaa1; sterol carrier protein 2: scp2a (133452105).
5) New starting compound: (6Z,9Z,12Z,15Z,18Z)-Tetracosapentaenoyl-CoA => (2E,6Z,9Z,12Z,15Z,18Z)-Tetracosahexaenoyl-CoA. (6Z,9Z,12Z,15Z,18Z)-Tetracosapentaenoyl-CoA + Oxygen <=> (2E,6Z,9Z,12Z,15Z,18Z)-Tetracosahexaenoyl-CoA + Hydrogen peroxide (R07950, EC 1.3.3.6). Catalysed by acyl-CoA oxidase: 133419974, acox3, 133448586, 133449824.
6) (2E,6Z,9Z,12Z,15Z,18Z)-Tetracosahexaenoyl-CoA => (3R,6Z,9Z,12Z,15Z,18Z)-3-Hydroxytetracosapentaenoyl-CoA. (3R,6Z,9Z,12Z,15Z,18Z)-3-Hydroxytetracosapentaenoyl-CoA <=> (2E,6Z,9Z,12Z,15Z,18Z)-Tetracosahexaenoyl-CoA + H2O (R07951, EC 4.2.1.119). Catalysed by (3R)-3-hydroxyacyl-CoA dehydrogenase / 3a,7a,12a-trihydroxy-5b-cholest-24-enoyl-CoA hydratase / enoyl-CoA hydratase 2: hsd17b4.
7) (3R,6Z,9Z,12Z,15Z,18Z)-3-Hydroxytetracosapentaenoyl-CoA => (6Z,9Z,12Z,15Z,18Z)-3-Oxotetracosapentaenoyl-CoA. (3R,6Z,9Z,12Z,15Z,18Z)-3-Hydroxytetracosapentaenoyl-CoA + NAD+ <=> (6Z,9Z,12Z,15Z,18Z)-3-Oxotetracosapentaenoyl-CoA + NADH + H+ (R07952, EC 1.1.1.-). Catalysed by (3R)-3-hydroxyacyl-CoA dehydrogenase / 3a,7a,12a-trihydroxy-5b-cholest-24-enoyl-CoA hydratase / enoyl-CoA hydratase 2: hsd17b4.
8) (6Z,9Z,12Z,15Z,18Z)-3-Oxotetracosapentaenoyl-CoA => (4Z,7Z,10Z,13Z,16Z)-Docosapentaenoyl-CoA. (4Z,7Z,10Z,13Z,16Z)-Docosapentaenoyl-CoA + Acetyl-CoA <=> CoA + (6Z,9Z,12Z,15Z,18Z)-3-Oxotetracosapentaenoyl-CoA (R07953, EC 2.3.1.16, 2.3.1.176). Catalysed by acetyl-CoA acyltransferase 1: acaa1; sterol carrier protein 2: scp2a.

Reaction sequence 5
1) Acetyl-CoA => Malonyl-CoA. ATP + Acetyl-CoA + HCO3- <=> ADP + Orthophosphate + Malonyl-CoA (R00742, EC 6.4.1.2). Catalysed by acetyl-CoA carboxylase / biotin carboxylase 1: acaca (133459749).
2) Malonyl-CoA => Malonyl-[acyl-carrier protein]. Malonyl-CoA + Acyl-carrier protein <=> CoA + Malonyl-[acyl-carrier protein] (R01626, EC 2.3.1.39, 2.3.1.85). Catalysed by [acyl-carrier-protein] S-malonyltransferase: mcat (133424350); fatty acid synthase, animal type: 133419447, fasn.
3) From the substrate of step 1: Acetyl-CoA => Acetyl-[acyl-carrier protein]. Acetyl-CoA + Acyl-carrier protein <=> CoA + Acetyl-[acyl-carrier protein] (R01624, EC 2.3.1.85). Catalysed by fatty acid synthase, animal type: 133419447, fasn.
4) Acetyl-[acyl-carrier protein] + Malonyl-[acyl-carrier protein] => Acetoacetyl-[acp]. Reaction R04355 (133419447, fasn, oxsm), as in step 1 of reaction sequence 1.

Further reactions
  Hexadecanoic acid => Palmitoyl-CoA. ATP + Hexadecanoic acid + CoA <=> AMP + Palmitoyl-CoA + Diphosphate (R01280, EC 6.2.1.3). Catalysed by long-chain-fatty-acid---CoA ligase: acsl5 (133419888), acsl1a (133433964), acsl3a (133441461), acsl4a (133447222), acsl2 (133450353), acsl3b (133452676), acsl6 (133460029); long-chain-fatty-acid---CoA ligase: 133450738, acsbg2 (133458640).
  Hexadecanoyl-[acp] => Hexadecanoic acid. Hexadecanoyl-[acp] + H2O <=> Acyl-carrier protein + Hexadecanoic acid (R01706, EC 2.3.1.85). Catalysed by fatty acid synthase, animal type: 133419447, fasn.
  Hexadecanoyl-[acp] => 3-Oxostearoyl-[acp]. Hexadecanoyl-[acp] + Malonyl-[acyl-carrier protein] <=> 3-Oxostearoyl-[acp] + Acyl-carrier protein + CO2 (R07762, EC 2.3.1.179). Catalysed by 3-oxoacyl-[acyl-carrier-protein] synthase II: oxsm.
  Palmitoyl-CoA => Hexadecanoic acid. Palmitoyl-CoA + H2O <=> CoA + Hexadecanoic acid (R01274, EC 3.1.2.22). Catalysed by palmitoyl-protein thioesterase: 133441130.
  3-Oxostearoyl-CoA => 3-Hydroxyoctadecanoyl-CoA. 3-Oxostearoyl-CoA + NADPH + H+ <=> 3-Hydroxyoctadecanoyl-CoA + NADP+ (R07759, EC 1.1.1.330). Catalysed by 17beta-estradiol 17-dehydrogenase / very-long-chain 3-oxoacyl-CoA reductase: 133444516, hsd17b12b (133458786), hsd20b2 (133460296).
  3-Hydroxyoctadecanoyl-CoA => (2E)-Octadecenoyl-CoA. 3-Hydroxyoctadecanoyl-CoA <=> (2E)-Octadecenoyl-CoA + H2O (R07760, EC 4.2.1.134). Catalysed by very-long-chain (3R)-3-hydroxyacyl-CoA dehydratase: hacd4 (133420701), hacd1 (133423678), hacd3 (133444202), hacd2 (133445742), 133458259.
  (2E)-Octadecenoyl-CoA => Stearoyl-CoA. (2E)-Octadecenoyl-CoA + NADPH + H+ <=> Stearoyl-CoA + NADP+ (R07761, EC 1.3.1.93). Catalysed by very-long-chain enoyl-CoA reductase: tecra (133422371), tecrl2a (133423232), tecrb (133443821).
  Links Stearoyl-CoA and Oleoyl-CoA. Stearoyl-CoA + 2 Ferrocytochrome b5 + Oxygen + 2 H+ <=> Oleoyl-CoA + 2 Ferricytochrome b5 + 2 H2O (R02222, EC 1.14.19.1). Catalysed by stearoyl-CoA desaturase (Delta-9 desaturase): scd (133419857), scdb (133463201).
  L-Palmitoylcarnitine => Palmitoyl-CoA. Palmitoyl-CoA + L-Carnitine <=> CoA + L-Palmitoylcarnitine (R01923, EC 2.3.1.21). Catalysed by carnitine O-palmitoyltransferase 1, liver isoform: 133419677, cpt1ab (133444031), cpt1b (133444318); carnitine O-palmitoyltransferase 2: cpt2 (133457955).
  Malonate => Malonyl-CoA. ATP + Malonate + CoA <=> AMP + Diphosphate + Malonyl-CoA (R12300, EC 6.2.1.76, 6.2.1.-). Catalysed by malonyl-CoA/methylmalonyl-CoA synthetase: acsf3 (133461187).

Other genes on the map
  elovl5 (133464040): elongation of very long chain fatty acids protein 5 [K10244; EC 2.3.1.199]
  elovl1a (133452715): elongation of very long chain fatty acids protein 1 [K10247; EC 2.3.1.199]
  elovl1b (133458338): elongation of very long chain fatty acids protein 1 [K10247; EC 2.3.1.199]
  elovl4a (133426330): elongation of very long chain fatty acids protein 4 [K10249; EC 2.3.1.199]
  elovl8a (133452058): elongation of very long chain fatty acids protein 4 [K10249; EC 2.3.1.199]
  elovl8b (133458095): elongation of very long chain fatty acids protein 4 [K10249; EC 2.3.1.199]
  133464512: elongation of very long chain fatty acids protein 4 [K10249; EC 2.3.1.199]
  elovl7a (133450590): elongation of very long chain fatty acids protein 7 [K10250; EC 2.3.1.199]
  hsd17b8 (133460688): estradiol 17-beta-dehydrogenase 8 [K13370; EC 1.1.1.62, 1.1.1.239]

Name of this pathway: Fatty acid metabolism - Cololabis saira (Pacific saury)
KEGG pathway csai01212
Class: Pathway map

Modules complete in this genome
  beta-Oxidation, acyl-CoA synthesis (M00086)
  Fatty acid elongation in endoplasmic reticulum (M00415)
  Fatty acid biosynthesis, initiation (M00082)
  Fatty acid biosynthesis, elongation (M00083)
  Fatty acid elongation in mitochondria (M00085)
  beta-Oxidation (M00087)
  beta-Oxidation, peroxisome, VLCFA (M00861)
  Fatty acid biosynthesis in mitochondria, animals (M00873)
